Biotin metabolism in Helicobacter pylori (strain Lithuania75)
Subsystem of Path2Models BMID000000142168, a genome-scale metabolic model of Helicobacter pylori (strain Lithuania75). It holds 16 reactions and 10 genes.
The model assigns no subsystems; reactions are grouped by the KEGG pathway of their KEGG reaction, so a group may be only a fragment of its pathway. Arrows are two-way because the pipeline did not curate directions.

1. Biotinyl-5'-AMP:apo-[carboxylase] ligase (AMP-forming) (MNXR48741_i), EC 6.3.4.10, 6.3.4.11, 6.3.4.15, 6.3.4.9
   H(+) + AMP + Holo-[carboxylase] <-> biotinyl-5'-AMP + Apo-[carboxylase]  (intracellular)
   Genes: HPLT_05675

2. biotin:CoA ligase (AMP-forming) (MNXR934_i), EC 6.2.1.11, 6.3.4.10, 6.3.4.11, 6.3.4.15, 6.3.4.9
   H(+) + ATP + biotin <-> diphosphate(3-) + biotinyl-5'-AMP  (intracellular)
   Genes: HPLT_05675

3. 7,8-Diaminononanoate:carbon-dioxide cyclo-ligase (MNXR1455_i), EC 6.3.3.3
   3 H(+) + dethiobiotin(1-) + ADP + phosphate <-> 7,8-diaminononanoate cation + CO(2) + ATP  (intracellular)
   Genes: HPLT_00145

4. 6-Carboxyhexanoyl-CoA:L-alanine C-carboxyhexanoyltransferase (decarboxylating) (MNXR733_i), EC 2.3.1.47
   H(+) + L-alanine zwitterion + pimeloyl-CoA(5-) <-> 8-amino-7-oxononanoic acid zwitterion + CoA + CO(2)  (intracellular)
   Genes: HPLT_02975

5. S-Adenosyl-L-methionine:8-amino-7-oxononanoate aminotransferase (MNXR700_i), EC 2.6.1.62
   8-amino-7-oxononanoic acid zwitterion + S-adenosyl-L-methionine <-> 7,8-diaminononanoate cation + S-adenosyl-4-methylthio-2-oxobutanoate  (intracellular)
   Genes: HPLT_04960

6. RXN-11484.c (MNXR61376_i), EC 2.3.1.47
   8-amino-7-oxononanoic acid zwitterion + CO(2) + holo-[acyl-carrier protein] <-> Pimelyl-[acyl-carrier protein] + L-alanine zwitterion  (intracellular)
   Genes: HPLT_02975

7. glutaryl-[acp]-methyl-ester:malonyl-[acyl-carrier protein] C-acyltransferase (decarboxylating) (MNXR61371_i), EC 2.3.1.179, 2.3.1.41
   CO(2) + holo-[acyl-carrier protein] + 3-Ketopimeloyl-[acp] methyl ester <-> carboxyacetyl-[acyl-carrier protein] + Glutaryl-[acp] methyl ester  (intracellular)
   Genes: HPLT_02770

8. glutaryl-[acp]-methyl-ester:NADP+ oxidoreductase (MNXR61370_i), EC 1.3.1.10
   H(+) + NADPH + Enoylglutaryl-[acp] methyl ester <-> NADP(+) + Glutaryl-[acp] methyl ester  (intracellular)
   Genes: HPLT_01020

9. 3-hydroxyglutaryl-[acp]-methyl-ester:NADP+ oxidoreductase (MNXR61368_i), EC 1.1.1.100
   H(+) + NADPH + 3-Ketoglutaryl-[acp] methyl ester <-> NADP(+) + 3-Hydroxyglutaryl-[acp] methyl ester  (intracellular)
   Genes: HPLT_02785

10. 3-hydroxyglutaryl-[acp]-methyl-ester hydro-lyase (MNXR61369_i), EC 4.2.1.59
   H2O + Enoylglutaryl-[acp] methyl ester <-> 3-Hydroxyglutaryl-[acp] methyl ester  (intracellular)
   Genes: HPLT_06900

11. 3-hydroxypimeloyl-[acp]-methyl-ester:NADP+ oxidoreductase (MNXR61372_i), EC 1.1.1.100
   H(+) + NADPH + 3-Ketopimeloyl-[acp] methyl ester <-> NADP(+) + 3-Hydroxypimeloyl-[acp] methyl ester  (intracellular)
   Genes: HPLT_02785

12. 3-hydroxypimeloyl-[acp]-methyl-ester hydro-lyase (MNXR61373_i), EC 4.2.1.59
   H2O + Enoylpimeloyl-[acp] methyl ester <-> 3-Hydroxypimeloyl-[acp] methyl ester  (intracellular)
   Genes: HPLT_06900

13. pimelyl-[acyl-carrier protein]-methyl-ester:NADP+ oxidoreductase (MNXR61374_i), EC 1.3.1.10
   H(+) + NADPH + Enoylpimeloyl-[acp] methyl ester <-> Pimelyl-[acyl-carrier protein] methyl ester + NADP(+)  (intracellular)
   Genes: HPLT_01020

14. S-adenosyl-L-methionine:malonyl-CoA O-methyltransferase (MNXR61181_i), EC 2.1.1.197
   H(+) + S-adenosyl-L-homocysteine + Malonyl-[acp] methyl ester <-> S-adenosyl-L-methionine + carboxyacetyl-[acyl-carrier protein]  (intracellular)
   Genes: HPLT_06295

15. dethiobiotin:sulfur sulfurtransferase (MNXR59220_i), EC 2.8.1.6
   2 H(+) + dethiobiotin(1-) + 2 S-adenosyl-L-methionine + 2 e(-) + a sulfur acceptor <-> biotin + 2 5'-deoxyadenosine + 2 L-methionine zwitterion  (intracellular)
   Genes: HPLT_06945

16. malonyl-[acyl-carrier protein]-methyl-ester:malonyl-[acyl-carrier protein] C-acyltransferase (MNXR61367_i), EC 2.3.1.179, 2.3.1.41
   CO(2) + holo-[acyl-carrier protein] + 3-Ketoglutaryl-[acp] methyl ester <-> carboxyacetyl-[acyl-carrier protein] + Malonyl-[acp] methyl ester  (intracellular)
   Genes: HPLT_02770

Genes: HPLT_05675, HPLT_06945, HPLT_00145, HPLT_04960, HPLT_02975, HPLT_06295, HPLT_02785, HPLT_06900, HPLT_01020, HPLT_02770